Bacillus_thermoamylovorans (opencobra/cobratoolbox): Galactose metabolism
Organism: Caldibacillus thermoamylovorans
10 reactions and 12 genes.

1. 6-phospho-beta-galactosidase (6PGALSZ2i)
   H2O + Lactose 6-phosphate -> 6-Phospho-D-galactose + beta D-glucose  (cytosol)
   Genes: g.239847.CDS.875

2. galactose-6-phosphate isomerase (GAL6PI)
   6-Phospho-D-galactose <-> D-Tagatose 6-phosphate  (cytosol)
   Genes: g.239847.CDS.979

3. 2-dehydro-3-deoxy-6-phosphogalactonate aldolase (DDPGALA), EC 4.1.2.21, 4.1.2.55
   2-Dehydro-3-deoxy-D-galactonate 6-phosphate <-> Glyceraldehyde 3-phosphate + pyruvate  (cytosol)
   Genes: g.239847.CDS.170

4. Tagatose-bisphosphate aldolase (TGBPA), EC 4.1.2.40
   D-Tagatose 1,6-biphosphate <-> Dihydroxyacetone phosphate + Glyceraldehyde 3-phosphate  (cytosol)
   Genes: g.239847.CDS.3286

5. b-galactosidase (LACZ), EC 3.2.1.108, 3.2.1.23
   H2O + Lactose -> D-Galactose + D-glucose  (cytosol)
   Genes: (g.239847.CDS.683 or g.239847.CDS.150 or g.239847.CDS.1694) or (g.239847.CDS.1694 or g.239847.CDS.150 or g.239847.CDS.683)

6. Galactokinase (GALK)
   ATP + D-Galactose -> ADP + (2R,3R,4S,5R,6R)-3,4,5-trihydroxy-6-(hydroxymethyl)oxan-2-yl phosphate + H+  (cytosol)
   Genes: g.239847.CDS.61

7. Galactose-1-Phosphate Uridylyltransferase (GALT), EC 2.7.7.10, 2.7.7.64
   (2R,3R,4S,5R,6R)-3,4,5-trihydroxy-6-(hydroxymethyl)oxan-2-yl phosphate + H+ + UTP <-> Diphosphate + UDP-D-galactose(2-)  (cytosol)
   Genes: g.239847.CDS.723

8. UDPglucose 4-Epimerase (UDPG4E), EC 5.1.3.2
   UDPglucose <-> UDP-D-galactose(2-)  (cytosol)
   Genes: g.239847.CDS.660 or g.239847.CDS.1134

9. UDPglucose-Hexose-1-Phosphate Uridylyltransferase (UGLT), EC 2.7.7.12
   (2R,3R,4S,5R,6R)-3,4,5-trihydroxy-6-(hydroxymethyl)oxan-2-yl phosphate + UDPglucose <-> D-Glucose 1-phosphate + UDP-D-galactose(2-)  (cytosol)

10. UTP-Glucose-1-Phosphate Uridylyltransferase (GALU)
   D-Glucose 1-phosphate + H+ + UTP <-> Diphosphate + UDPglucose  (cytosol)
   Genes: g.239847.CDS.3469